One subsystem of Suppl1_candida_albicans_GSMM (mohammadmirhakkak/Calbicans_LRhamnosus_EpithelialCells_Interaction), a genome-scale metabolic model of an organism or community that the file does not name: 9 reactions.
The model file names no subsystems; reactions are grouped by the subsystem or pathway that their identifiers have in BiGG, VMH, KEGG or MetaCyc, so a group may be only a fragment of its pathway.

1. Acyl-CoA: phytosphingosine N-acyltransferase
   phytosphingosine + C26-CoA ⇌ CoA + Ceramide II  (cytosol)

2. Sulfatide sulfohydrolase
   H2O + galactosylceramide sulfates ⇌ sulfate + Galactosylceramide  (cytosol)

3. UDP-alpha-D-galactose:N-acylsphingosine D-galactosyltransferase
   UDP-D-galactose + N-Acylsphingosine ⇌ UDP + Galactosylceramide  (cytosol)

4. beta-D-Galactosyl-1,4-beta-D-glucosylceramide galactohydrolase
   H2O + beta-D-Galactosyl-(1->4)-beta-D-glucosyl-(1<->1)-ceramide ⇌ D-galactose + Glucosylceramide  (cytosol)

5. Acyl-CoA:sphingosine N-acyltransferase
   acyl-CoA + Sphingosyl-phosphocholine ⇌ CoA + Sphingomyelin  (cytosol)

6. Sphingomyelin cholinephosphohydrolase
   H2O + Sphingomyelin ⇌ N-Acylsphingosine + choline phosphate  (cytosol)

7. acyl-CoA:sphingosine N-acyltransferase
   acyl-CoA + sphingosine ⇌ CoA + N-Acylsphingosine  (cytosol)

8. 3-sn-phosphatidate phosphohydrolase
   H2O + Ceramide 1-phosphate ⇌ phosphate + N-Acylsphingosine  (cytosol)

9. 3-sn-phosphatidate phosphohydrolase
   H2O + sphingosine-1-phosphate → phosphate + sphingosine  (cytosol)

Subsystem: Sphingolipid metabolism